Arginine and proline metabolism in an organism or community that the file does not name
Subsystem of model_PCC7942_3HPP_SER_DEL_SOLARIS (yazid-hoblos/SOLARIS), a genome-scale metabolic model of an organism or community that the file does not name. It holds 24 reactions and 25 genes.
The model file names no subsystems; reactions are grouped by the subsystem or pathway that their identifiers have in BiGG, VMH, KEGG or MetaCyc, so a group may be only a fragment of its pathway.

reaction | equation | compartment | EC | gene rule | PMID
Adenosylmethionine decarboxylase | S-Adenosyl-L-methionine + H+ → S-Adenosylmethioninamine + CO2 | cytosol | 4.1.1.50 | SYNPCC7942_RS10365 or SYNPCC7942_RS11425 | -
Spermidine synthase | S-Adenosylmethioninamine + Putrescine → 5-Methylthioadenosine + H+ + Spermidine | cytosol | 2.5.1.16 | SYNPCC7942_RS03225 | -
5  methylthioadenosine phosphorylase | 5-Methylthioadenosine + Phosphate → 5-Methylthio-5-deoxy-D-ribose 1-phosphate + Adenine | cytosol | 2.4.2.28 | SYNPCC7942_RS04750 | -
5-methylthioribose-1-phosphate isomerase | 5-Methylthio-5-deoxy-D-ribose 1-phosphate ⇌ 5-Methylthio-5-deoxy-D-ribulose 1-phosphate | cytosol | 5.3.1.23 | SYNPCC7942_RS10100 | -
5-Methylthio-5-deoxy-D-ribulose 1-phosphate dehydratase | 5-Methylthio-5-deoxy-D-ribulose 1-phosphate → 2,3-diketo-5-methylthio-1-phosphopentane + H2O | cytosol | 4.2.1.109 | SYNPCC7942_RS10105 | -
Carbamoyl-phosphate synthase (glutamine-hydrolysing) | 2 ATP + L-Glutamine + H2O + Bicarbonate → 2 ADP + Carbamoyl phosphate + L-Glutamate + 2 H+ + Phosphate | cytosol | 6.3.5.5 | carB and SYNPCC7942_RS10760 | -
Ornithine carbamoyltransferase | Carbamoyl phosphate + Ornithine ⇌ L-Citrulline + H+ + Phosphate | cytosol | 2.1.3.3 | SYNPCC7942_RS12760 | -
Argininosuccinate synthase | L-Aspartate + ATP + L-Citrulline → AMP + N(omega)-(L-Arginino)succinate + H+ + Diphosphate | cytosol | 6.3.4.5 | SYNPCC7942_RS00045 | -
Argininosuccinate lyase | N(omega)-(L-Arginino)succinate → L-Arginine + Fumarate | cytosol | 4.3.2.1 | SYNPCC7942_RS12575 | -
Arginine decarboxylase | L-Arginine + H+ → Agmatine + CO2 | cytosol | 4.1.1.19 | SYNPCC7942_RS05325 | -
Ornithine transaminase | 2-Oxoglutarate + Ornithine ⇌ L-Glutamate 5-semialdehyde + L-Glutamate | cytosol | 2.6.1.13 | None | -
L-glutamate 5-semialdehyde dehydratase (spontaneous) | L-Glutamate 5-semialdehyde ⇌ 1-Pyrroline-5-carboxylate + H2O + H+ | cytosol | - | - | -
Pyrroline-5-carboxylate reductase | 1-Pyrroline-5-carboxylate + 2 H+ + Nicotinamide adenine dinucleotide phosphate - reduced → Nicotinamide adenine dinucleotide phosphate + L-Proline | cytosol | 1.5.1.2 | SYNPCC7942_RS10440 | -
Acetylornithine transaminase | N2-Acetyl-L-ornithine + 2-Oxoglutarate ⇌ N-Acetyl-L-glutamate 5-semialdehyde + L-Glutamate | cytosol | 2.6.1.11 | SYNPCC7942_RS04850 | -
N-acetyl-g-glutamyl-phosphate reductase | N-Acetyl-L-glutamate 5-semialdehyde + Nicotinamide adenine dinucleotide phosphate + Phosphate ⇌ N-Acetyl-L-glutamyl 5-phosphate + H+ + Nicotinamide adenine dinucleotide phosphate - reduced | cytosol | 1.2.1.38 | SYNPCC7942_RS07330 | -
Glutamate 5-kinase | ATP + L-Glutamate → ADP + L-Glutamate 5-phosphate | cytosol | 2.7.2.11 | SYNPCC7942_RS11160 | -
Glutamate-5-semialdehyde dehydrogenase | L-Glutamate 5-phosphate + H+ + Nicotinamide adenine dinucleotide phosphate - reduced → L-Glutamate 5-semialdehyde + Nicotinamide adenine dinucleotide phosphate + Phosphate | cytosol | 1.2.1.41 | SYNPCC7942_RS11385 or SYNPCC7942_RS11510 | -
N-acetylglutamate synthase | Acetyl-CoA + L-Glutamate → N-Acetyl-L-glutamate + Coenzyme A + H+ | cytosol | 2.3.1.1 | SYNPCC7942_RS09615 | -
Acetylglutamate kinase | N-Acetyl-L-glutamate + ATP → N-Acetyl-L-glutamyl 5-phosphate + ADP | cytosol | 2.7.2.8 | SYNPCC7942_RS07645 | -
2-keto-4-methylthiobutyrate transamination | 2-keto-4-methylthiobutyrate + L-Glutamate → 2-Oxoglutarate + L-Methionine | cytosol | 2.6.1.57, 2.6.1.5 | SYNPCC7942_RS09115 | -
L erythro 4 Hydroxyglutamate2 oxoglutarate aminotransferase | 2-Oxoglutarate + L erythro 4 Hydroxyglutamate ⇌ 4 Hydroxy 2 oxoglutarate + L-Glutamate | cytosol | 2.6.1.23 | SYNPCC7942_RS12930 | -
L hydroxyproline reductase  NADP | L 1 Pyrroline 3 hydroxy 5 carboxylate + 2 H+ + Nicotinamide adenine dinucleotide phosphate - reduced → Trans 4 Hydroxy L proline + Nicotinamide adenine dinucleotide phosphate | cytosol | 1.5.1.2, 1.5.1.12 | SYNPCC7942_RS10440 | -
Acetylornithine deacetylase | N2-Acetyl-L-ornithine + H2O ⇌ Acetate + Ornithine | cytosol | 3.5.1.16, 3.5.1.14 | SYNPCC7942_RS01305 or None | -
Ornithine Decarboxylase | H+ + Ornithine → CO2 + Putrescine | cytosol | 4.1.1.17 | SYNPCC7942_RS03625 | -

Genes: None, SYNPCC7942_RS11385, SYNPCC7942_RS11510, SYNPCC7942_RS03625, SYNPCC7942_RS04750, SYNPCC7942_RS10440, SYNPCC7942_RS10365, SYNPCC7942_RS11425, SYNPCC7942_RS04850, carB, SYNPCC7942_RS10760, SYNPCC7942_RS12575, SYNPCC7942_RS05325, SYNPCC7942_RS07330, SYNPCC7942_RS01305, SYNPCC7942_RS11160, SYNPCC7942_RS00045, SYNPCC7942_RS09615, SYNPCC7942_RS03225, SYNPCC7942_RS10100, SYNPCC7942_RS12760, SYNPCC7942_RS10105, SYNPCC7942_RS09115, SYNPCC7942_RS07645, SYNPCC7942_RS12930